Cell Envelope Biosynthesis in an organism or community that the file does not name
Subsystem of MIT1002-GEM (C-CoMP-STC/GEM-mit1002), a genome-scale metabolic model of an organism or community that the file does not name. It holds 9 reactions and 5 genes.
The model file names no subsystems; reactions are grouped by the subsystem or pathway that their identifiers have in BiGG, VMH, KEGG or MetaCyc, so a group may be only a fragment of its pathway.

1. acyl-[acyl-carrier-protein] synthetase  (n-C16:1) (rxn08017_c0), EC 6.2.1.20
   ATP + ACP + (9Z)-Hexadecenoate [c0] => PPi + AMP + H+ + (9Z)-Hexadecenoyl-ACP  (cytosol)
   Genes: acpP
   MetaNetX MNXR135718

2. 3-hydroxyacyl-[acyl-carrier-protein] dehydratase (n-C12:1) (rxn07976_c0), EC 4.2.1.61
   (R)-3-hydroxy-cis-dodec-5-enoyl-[acyl-carrier protein] <=> H2O + trans-3-cis-5-dodecenoyl-[acyl-carrier protein]  (cytosol)
   Genes: fabA or fabZ
   MetaNetX MNXR94878

3. 3-hydroxyacyl-[acyl-carrier-protein] dehydratase (n-C18:1) (rxn07980_c0), EC 4.2.1.61
   (R)-3-hydroxy-cis-vacc-11-enoyl-[acyl-carrier protein] <=> H2O + trans-3-cis-11-vacceoyl-[acyl-carrier protein]  (cytosol)
   Genes: fabA
   MetaNetX MNXR94884

4. fatty-acid-CoA thioesterase (tetradecenoate) (rxn08442_c0)
   H2O + Tetradecenoyl-CoA => CoA + 2 H+ + tetradecenoate  (cytosol)
   Genes: tesB
   MetaNetX MNXR135801

5. acyl-[acyl-carrier-protein] synthetase  (n-C14:1) (rxn08015_c0), EC 6.2.1.20
   ATP + ACP + tetradecenoate => PPi + AMP + H+ + (7Z)-Tetradecenoyl-ACP  (cytosol)
   Genes: acpP
   MetaNetX MNXR135716

6. 3-hydroxyacyl-[acyl-carrier-protein] dehydratase (n-C16:1) (rxn07978_c0), EC 4.2.1.61
   (R)-3-hydroxy-cis-palm-9-eoyl-[acyl-carrier protein] <=> H2O + trans-3-cis-9-palmitoleoyl-[acyl-carrier protein]  (cytosol)
   Genes: fabA
   MetaNetX MNXR94882

7. laurate-[acyl-carrier-protein] ligase (rxn08020_c0), EC 6.2.1.20
   ATP + ddca + ACP => PPi + AMP + H+ + Dodecanoyl-ACP  (cytosol)
   Genes: acpP
   MetaNetX MNXR117984

8. 3-hydroxyacyl-[acyl-carrier-protein] dehydratase (n-C14:1) (rxn07977_c0), EC 4.2.1.61
   (R)-3-hydroxy-cis-myristol-7-eoyl-[acyl-carrier protein] <=> H2O + trans-3-cis-7-myristoleoyl-[acyl-carrier protein]  (cytosol)
   Genes: fabA or fabZ
   MetaNetX MNXR94880

9. Octadecanoyl-ACP:NADP+ oxidoreductase (rxn05464_c0), EC 1.3.1.9
   NADH + H+ + (2E)-Octadecenoyl-ACP => NAD + Octadecanoyl-ACP  (cytosol)
   Genes: ter
   KEGG R01404; MetaNetX MNXR97860